ModelinRefCondition_adcobhex_c (bgoli/cbmpy-dev): genome-scale metabolic model of an organism or community that the file does not name
File ModelinRefCondition_adcobhex_c.xml in the GitHub repository bgoli/cbmpy-dev.
Model "FAMESynFBAModel_5a03c09ddb57799ed03435916b9114e0" (cbmpy_fbc_model) generated with CBMPy (0.7.3.346) on Sat, 15 Oct 2016 23:05:13.

The model has 905 reactions, 817 metabolites and 0 genes. Metabolites by compartment: cytosol 696, periplasm 59, extracellular space 52, thylakoid lumen 10.
The model file names no subsystems; reactions are grouped by the subsystem or pathway that their identifiers have in BiGG, VMH, KEGG or MetaCyc, so a group may be only a fragment of its pathway.

Subsystems (reactions, genes):
- Cell Envelope Biosynthesis: 70, 0
- Cofactor and Prosthetic Group Biosynthesis: 67, 0
- Exchange and demand reactions: 61, 0
- Reactions with no subsystem: 47, 0
- Transport, Outer Membrane Porin: 44, 0
- Nucleotide Salvage Pathway: 40, 0
- Transport: 35, 0
- Arginine and proline metabolism: 34, 0
- Fatty acid biosynthesis: 30, 0
- Glycerophospholipid metabolism: 24, 0
- Transport, Inner Membrane: 23, 0
- Galactolipids metabolism: 23, 0
- Glycolysis / Gluconeogenesis: 22, 0
- Alternate Carbon Metabolism: 19, 0
- Tyrosine, Tryptophan, and Phenylalanine Metabolism: 19, 0
- tRNA charging: 19, 0
- Porphyrin and chlorophyll metabolism: 19, 0
- Purine and Pyrimidine Biosynthesis: 17, 0
- Oxidative Phosphorylation: 16, 0
- Valine, leucine, and isoleucine metabolism: 14, 0
- Carotenoid biosynthesis: 13, 0
- Pentose phosphate pathway: 12, 0
- Folate Metabolism: 12, 0
- Photosynthesis: 11, 0
- Inorganic Ion Transport and Metabolism: 11, 0
- Sulfolipid Biosynthesis: 10, 0
- Histidine metabolism: 10, 0
- Threonine and Lysine Metabolism: 10, 0
- Citric Acid Cycle: 7, 0
- Ubiquinone and other pterpenoids biosynthesis: 7, 0
- Alanine and Aspartate Metabolism: 6, 0
- Cysteine Metabolism: 6, 0
- Glutamate metabolism: 6, 0
- Lipopolysaccharide Biosynthesis / Recycling: 5, 0
- Pyruvate metabolism: 5, 0
- Glyoxylate and dicarboxylate metabolism: 5, 0
- Nitrogen metabolism: 5, 0
- Methionine Metabolism: 5, 0
- Vitamins and Cofactor Biosynthesis: 4, 0
- Riboflavin metabolism: 3, 0
- Starch and sucrose metabolism: 3, 0
- Fructose and mannose metabolism: 3, 0
- Terpenoid backbone biosynthesis: 3, 0
- Methylglyoxal Metabolism: 3, 0
- Anaplerotic Reactions: 3, 0
- Membrane Lipid Metabolism: 3, 0
- Peptidoglycan biosynthesis: 2, 0
- Vitamin B6 metabolism: 2, 0
- Butanoate metabolism: 2, 0
- Glyoxylate Metabolism: 2, 0
- Cofactor biosynthesis: Vitamin B12: 2, 0
- Heme Degradation: 2, 0
- PHB byosynthesis: 2, 0
- Nucleotides: 2, 0
- cyanophycin metabolism: 2, 0
- Central Metabolism: 2, 0
- Steroid biosynthesis: 2, 0
- Purine metabolism: 2, 0
- NAD Metabolism: 2, 0
- Pyrimidine metabolism: 2, 0
- Gluconeogenesis: 2, 0
- Glycine, serine, alanine, and threonine metabolism: 2, 0
- Polyprenyl Metabolism: 2, 0
- Glycogen and sucrose metabolism: 2, 0
- Tyrosine metabolism: 2, 0
- Folate biosynthesis: 2, 0
- Galactose metabolism: 2, 0
- Glutathione metabolism: 2, 0
- Glycine and Serine Metabolism: 2, 0
- Purine synthesis: 2, 0
- Transport: Thylakoid Membrane: 2, 0
- Nucleotide Metabolism: 1, 0
- Tetrahydrobiopterin: 1, 0
- ROS Detoxification: 1, 0
- Respiration: 1, 0
- Carbon fixation: 1, 0
- TCA cycle: 1, 0
- Amino Acid Metabolism: 1, 0
- Sulfur Cysteine and methionine metabolism: 1, 0
- Sterol Metabolism: 1, 0
- beta-Alanine metabolism: 1, 0
- Pyridoxine Metabolism: 1, 0
- Hydrogen production: 1, 0
- Phenylalanine metabolism: 1, 0
- Transport, Outer Membrane: 1, 0
- Cholesterol metabolism: 1, 0
- Thiamin Biosynthesis: 1, 0
- Thiamine metabolism: 1, 0
- CoA Biosynthesis: 1, 0
- Transport, extracellular: 1, 0
- Urea cycle/amino group metabolism: 1, 0
- Calvin cycle/Pentose phosphate pathway: 1, 0
- Biomass and maintenance functions: 1, 0
- IMP Biosynthesis: 1, 0
- Transport, ABC system: 1, 0
- Vitamin B12 metabolism: 1, 0
- COA SYNTHESIS: 1, 0
- Tryptophan metabolism: 1, 0
- Peptidoglycan Metabolism: 1, 0
- Cofactor and Prosthetic Group Biosynthesis, Porphyrin and Chlorophyll Metabolism: 1, 0
- Heme synthesis: 1, 0
- Inositol phosphate metabolism: 1, 0
- Terpenoid Biosynthesis: 1, 0
- Phenylalanine, tyrosine and tryptophan biosynthesis: 1, 0
- Glycerolipid metabolism: 1, 0
- Phylloquinone biosynthesis: 1, 0
- Glycine, serine and threonine metabolism: 1, 0
- Methionine and cysteine metabolism: 1, 0
- UREA CYCLE: 1, 0
- Photorespiration/Glyoxylate Degredation: 1, 0
- Aminosugar metabolism: 1, 0
- Carbohydrate Metabolism: 1, 0

Biomass reaction BiomassLipid: 0.13211 Digalactosyl-diacylglycerol(n-C16) + 0.009757 Digalactosyl-diacylglycerol(n-C16_1) + 0.00226 Digalactosyl-diacylglycerol(n-C18_0) + 0.002953 Digalactosyl-diacylglycerol(n-C18_1) + 0.002953 Digalactosyl-diacylglycerol(n-C18_1) + 0.033727 Digalactosyl-diacylglycerol(n-C18_2) + 0.073361 Digalactosyl-diacylglycerol(n-C18_3) + 0.000963 Digalactosyl-diacylglycerol(n-C18_3) + 0.00398 Digalactosyl-diacylglycerol(n-C18_4) + 0.192938 1,2-Diacyl-3-beta-D-galactosyl-sn-glycerol (n-C16) + 0.01123 1,2-Diacyl-3-beta-D-galactosyl-sn-glycerol (n-C16_1) + 0.000497 1,2-Diacyl-3-beta-D-galactosyl-sn-glycerol (n-C18_0) + 0.004602 1,2-Diacyl-3-beta-D-galactosyl-sn-glycerol (n-C18_1) + 0.004602 1,2-Diacyl-3-beta-D-galactosyl-sn-glycerol (n-C18_1) + 0.061434 1,2-Diacyl-3-beta-D-galactosyl-sn-glycerol (n-C18_2) + 0.091587 1,2-Diacyl-3-beta-D-galactosyl-sn-glycerol (n-C18_3) + 0.00046 1,2-Diacyl-3-beta-D-galactosyl-sn-glycerol (n-C18_3) + 0.002761 1,2-Diacyl-3-beta-D-galactosyl-sn-glycerol (n-C18_4) + 0.05087 Phosphatidylglycerol (dihexadecanoyl, n-C16_0) + 0.000867 Phosphatidylglycerol (dihexadec-9-enoyl, n-C16_1) + 0.001744 Phosphatidylglycerol (dioctadecanoyl, n-C18_0) + 0.003246 Phosphatidylglycerol (dioctadec-9-enoyl, n-C18_1) + 0.003246 Phosphatidylglycerol (dioctadec-enoyl, n-C18_1) + 0.032967 Phosphatidylglycerol (dioctadec-9-12-dienoyl, n-C18_2) + 6e-06 Phosphatidylglycerol (dioctadec-6-9-12-trienoyl, n-C18_3) + 0.008236 Phosphatidylglycerol (dioctadec-9-12-15-trienoyl, n-C18_3) + 6e-06 Phosphatidylglycerol (dioctadec-6-9-12-15-tetraenoyl, n-C18_4) + 0.151958 Sulfoquinovosyldiacylglycerol (n-C16_0) + 0.017555 Sulfoquinovosyldiacylglycerol (n-C16_1) + 0.003336 Sulfoquinovosyldiacylglycerol (n-C18_0) + 0.01952 Sulfoquinovosyldiacylglycerol (n-C18_1) + 0.01952 Sulfoquinovosyldiacylglycerol (n-C18_1) + 0.051887 Sulfoquinovosyldiacylglycerol (n-C18_2) + 0.001606 Sulfoquinovosyldiacylglycerol (n-C18_3) + 0.002224 Sulfoquinovosyldiacylglycerol (n-C18_3) + 6e-06 Sulfoquinovosyldiacylglycerol (n-C18_4) => Biomass Lipid

Biomass reaction BiomassProtein: 0.0849442 L-Alanine + 0.050423 L-Arginine + 0.0405602 L-Asparagine + 0.050323 L-Aspartate + 0.00996374 L-Cysteine + 0.0556556 L-Glutamine + 0.0605881 L-Glutamate + 0.0738726 Glycine + 0.018619 L-Histidine + 0.0628011 L-Isoleucine + 0.114131 L-Leucine + 0.0418688 L-Lysine + 0.0196255 L-Methionine + 0.040158 L-Phenylalanine + 0.0513274 L-Proline + 0.0580707 L-Serine + 0.0549512 L-Threonine + 0.0154991 L-Tryptophan + 0.0291865 L-Tyrosine + 0.0674315 L-Valine + 4.32 ATP + 4.32 H2O => 4.32 ADP + 4.32 Phosphate + 4.32 H+ + Biomass Protein